One subsystem of AGORA 1.03 Aeromonas media WS, a genome-scale metabolic model of Aeromonas media WS: 17 reactions and 13 genes.

- Maltose + maltotriose → D-glucose + Maltotetraose in the cytosol. Amylomaltase (maltotriose) (EC 2.4.1.25), encoded by g.239700.CDS.577.
- H2O + alpha-Methyl-D-glucoside ⇌ D-glucose + methanol in the cytosol. beta-glucosidase (methyl-alpha-D-glucoside), encoded by g.239700.CDS.740 or g.239700.CDS.3566.
- H2O + beta-Methylglucoside ⇌ D-glucose + methanol in the cytosol. beta-glucosidase, encoded by g.239700.CDS.740 or g.239700.CDS.3566.
- Maltose + Maltotetraose → D-glucose + maltopentaose in the cytosol. Amylomaltase (maltotetraose) (EC 2.4.1.25), encoded by g.239700.CDS.577.
- Maltose + maltopentaose → D-glucose + Maltohexaose in the cytosol. Amylomaltase (maltopentaose) (EC 2.4.1.25), encoded by g.239700.CDS.577.
- Maltose + Maltohexaose → D-glucose + maltoheptaose in the cytosol. Amylomaltase (maltohexaose) (EC 2.4.1.25), encoded by g.239700.CDS.577.
- cellobiose + H2O → 2 D-glucose in the cytosol. 1,4-beta-D-Glucan glucohydrolase (EC 3.2.1.21, 3.2.1.74), encoded by g.239700.CDS.3566 or g.239700.CDS.740.
- cellobiose + H2O ⇌ 2 beta D-glucose in the cytosol. 1,4-beta-D-Glucan glucohydrolase, reversible, encoded by g.239700.CDS.3566 or g.239700.CDS.740.
- ATP + cellobiose → 6-Phospho-beta-D-glucosyl-(1,4)-D-glucose + ADP + H+ in the cytosol. beta-glucoside kinase, cellobiose kinase, encoded by g.239700.CDS.3325.
- H2O + Sucrose 6-phosphate → D-Fructose + D-Glucose 6-phosphate in the cytosol. beta-fructofuranosidase (EC 3.2.1.26), encoded by g.239700.CDS.2451.
- ADP alpha-D-glucoside(2-) → ADP + Glycogen + H+ in the cytosol. glycogen synthase (ADPGlc) (EC 2.4.1.21), encoded by g.239700.CDS.82.
- Glycogen + phosphate → D-Glucose 1-phosphate in the cytosol. glycogen phosphorylase, encoded by g.239700.CDS.780.
- 3-Phospho-D-glyceroyl phosphate + D-Glucose 1-phosphate ⇌ 3-Phospho-D-glycerate + Alpha-D-Glucose 1,6-bisphosphate in the cytosol. 3 phospho D glyceroyl phosphate alpha D glucose 1 phosphate 6 phosphotransferase, encoded by g.239700.CDS.2983.
- H2O + Maltose → 2 D-glucose in the cytosol. Alpha-Glucosidase (EC 3.2.1.20), encoded by g.239700.CDS.1439.
- Acetyl-CoA + Maltose ⇌ Acetyl-maltose + CoA in the cytosol. maltose O-acetyltransferase (EC 2.3.1.79), encoded by g.239700.CDS.753 or g.239700.CDS.170.
- H2O + alpha,alpha-Trehalose 6-phosphate → D-Glucose 6-phosphate + D-glucose in the cytosol. trehalose-6-phosphate hydrolase (EC 3.2.1.122, 3.2.1.93), encoded by g.239700.CDS.603.
- H2O + UDPglucose → D-Glucose 1-phosphate + 2 H+ + UMP in the cytosol. UDPglucose Pyrophosphohydrolase (EC 3.6.1.45, 3.6.1.8, 3.6.1.9), encoded by g.239700.CDS.3326.

Genes: g.239700.CDS.577, g.239700.CDS.3566, g.239700.CDS.740, g.239700.CDS.3325, g.239700.CDS.2451, g.239700.CDS.2983, g.239700.CDS.780, g.239700.CDS.82, g.239700.CDS.1439, g.239700.CDS.753, g.239700.CDS.170, g.239700.CDS.603, g.239700.CDS.3326

Subsystem: Starch and sucrose metabolism